Nitrogen metabolism in Desulfotomaculum acetoxidans (strain ATCC 49208 / DSM 771 / VKM B-1644)
Subsystem of Path2Models BMID000000140667, a genome-scale metabolic model of Desulfotomaculum acetoxidans (strain ATCC 49208 / DSM 771 / VKM B-1644). It holds 17 reactions and 42 genes.
The model assigns no subsystems; reactions are grouped by the KEGG pathway of their KEGG reaction, so a group may be only a fragment of its pathway. Arrows are two-way because the pipeline did not curate directions.

1. L-Glutamate:ammonia ligase (ADP-forming), EC 6.3.1.2
   H(+) + L-glutamine zwitterion + ADP + phosphate ⇌ NH4(+) + ATP + L-glutamate  (intracellular)
   Genes: Dtox_3759 or Dtox_3760 or Dtox_4318 or MetaCyc_GHUF_3850_MONOMER or MetaCyc_GHUF_3851_MONOMER or MetaCyc_GHUF_3854_MONOMER or MetaCyc_GHUF_4092_MONOMER or MetaCyc_GHUF_4414_MONOMER
   KEGG R00253

2. L-Glutamate:NADP+ oxidoreductase (transaminating), EC 1.4.1.13
   H(+) + 2-oxoglutarate + L-glutamine zwitterion + NADPH ⇌ NADP(+) + 2 L-glutamate  (intracellular)
   Genes: Dtox_2596 or Dtox_3757 or Dtox_1313 or Dtox_2321 or Dtox_3997 or Dtox_1034 or Dtox_1627 or Dtox_2340 or Dtox_3272 or MetaCyc_GHUF_3848_MONOMER
   KEGG R00114

3. L-glutamate:NAD+ oxidoreductase (transaminating), EC 1.4.1.14
   H(+) + NADH(2-) + 2-oxoglutarate + L-glutamine zwitterion ⇌ NAD(+) + 2 L-glutamate  (intracellular)
   Genes: Dtox_2596 or Dtox_3757 or Dtox_1313 or Dtox_2321 or Dtox_3997 or Dtox_1034 or Dtox_1627 or Dtox_2340 or Dtox_3272 or MetaCyc_GHUF_3848_MONOMER
   KEGG R00093

4. L-glutamate:NAD+ oxidoreductase (deaminating), EC 1.4.1.2, 1.4.1.3, 1.4.1.4
   H2O + NAD(+) + L-glutamate ⇌ H(+) + NADH(2-) + NH4(+) + 2-oxoglutarate  (intracellular)
   Genes: Dtox_3997 or Dtox_1313 or Dtox_2321 or Dtox_2596 or Dtox_3757 or MetaCyc_GHUF_4093_MONOMER
   KEGG R00243

5. L-Glutamate:NADP+ oxidoreductase (deaminating), EC 1.4.1.13, 1.4.1.2, 1.4.1.3, 1.4.1.4
   H2O + NADP(+) + L-glutamate ⇌ H(+) + NH4(+) + 2-oxoglutarate + NADPH  (intracellular)
   Genes: Dtox_3997 or Dtox_1313 or Dtox_2321 or Dtox_2596 or Dtox_3757 or MetaCyc_GHUF_3848_MONOMER
   KEGG R00248

6. L-glutamate:ferredoxin oxidoreductase (transaminating), EC 1.4.7.1
   2 H(+) + 2 reduced ferredoxin + 2-oxoglutarate + L-glutamine zwitterion ⇌ 2 oxidized ferredoxin + 2 L-glutamate  (intracellular)
   Genes: Dtox_3758 or MetaCyc_GHUF_3848_MONOMER or MetaCyc_GHUF_3849_MONOMER
   KEGG R00021

7. reduced ferredoxin:dinitrogen oxidoreductase (ATP-hydrolysing), EC 1.18.6.1
   8 H(+) + 8 reduced ferredoxin + 16 H2O + 16 ATP + dinitrogen ⇌ 2 NH4(+) + 8 oxidized ferredoxin + 16 ADP + 16 phosphate + H2  (intracellular)
   Genes: Dtox_1023 or Dtox_1026 or Dtox_1027 or MetaCyc_GHUF_419_MONOMER or MetaCyc_GHUF_1043_MONOMER or MetaCyc_GHUF_1046_MONOMER or MetaCyc_GHUF_1047_MONOMER or MetaCyc_GHUF_1049_MONOMER
   KEGG R05185

8. nitrite:ferredoxin oxidoreductase, EC 1.7.7.2
   nitrite + 2 oxidized ferredoxin + H2O ⇌ 2 reduced ferredoxin + nitrate  (intracellular)
   Genes: MetaCyc_GHUF_78_MONOMER
   KEGG R00791

9. nitrite:NADP+ oxidoreductase, EC 1.7.1.1, 1.7.1.2, 1.7.1.3
   H(+) + nitrate + NADPH ⇌ nitrite + H2O + NADP(+)  (intracellular)
   Genes: MetaCyc_GHUF_78_MONOMER
   KEGG R00796

10. Nitrite reductase (NAD(P)H), EC 1.7.1.4
   5 H(+) + nitrite + 3 NADPH ⇌ NH4(+) + 2 H2O + 3 NADP(+)  (intracellular)
   Genes: MetaCyc_GHUF_3606_MONOMER
   KEGG R00789

11. Reduced flavodoxin:dinitrogen oxidoreductase (ATP-hydrolysing), EC 1.19.6.1
   H2O + ATP + 6 a reduced flavodoxin + dinitrogen ⇌ 2 NH4(+) + 6 an oxidized flavodoxin + ADP + phosphate  (intracellular)
   Genes: Dtox_1023 or Dtox_1026 or Dtox_1027
   KEGG R05186

12. ammonia:NAD+ oxidoreductase, EC 1.7.1.10, 1.7.99.1
   2 H(+) + NADH(2-) + hydroxylamine ⇌ NH4(+) + H2O + NAD(+)  (intracellular)
   Genes: MetaCyc_GHUF_1645_MONOMER or MetaCyc_GHUF_1654_MONOMER
   KEGG R00143

13. nitrite:NAD+ oxidoreductase, EC 1.17.3.2, 1.7.1.1, 1.7.1.2
   H(+) + NADH(2-) + nitrate ⇌ nitrite + H2O + NAD(+)  (intracellular)
   KEGG R00794

14. nitrite:acceptor oxidoreductase, EC 1.7.99.4
   nitrite + H2O + an oxidized electron acceptor ⇌ nitrate + AH2  (intracellular)
   Genes: MetaCyc_GHUF_78_MONOMER
   KEGG R00798

15. Nitrile aminohydrolase, EC 3.5.5.1, 3.5.5.2, 3.5.5.5, 3.5.5.7
   2 H2O + a nitrile ⇌ NH4(+) + fatty acid anion  (intracellular)
   Genes: MetaCyc_GHUF_1782_MONOMER or MetaCyc_GHUF_1855_MONOMER or MetaCyc_GHUF_2046_MONOMER or MetaCyc_GHUF_3700_MONOMER
   KEGG R00540

16. Carbon-dioxide:ammonia ligase (ADP-forming,carbamate-phosphorylating), EC 6.3.4.16
   3 H(+) + carbamoyl phosphate(2-) + 2 ADP + phosphate ⇌ CO(2) + NH4(+) + H2O + 2 ATP  (intracellular)
   Genes: MetaCyc_GHUF_2417_MONOMER or MetaCyc_GHUF_2418_MONOMER
   KEGG R00149

17. carbonate hydro-lyase (carbon-dioxide-forming), EC 1.6.5.4, 4.2.1.1
   H(+) + bicarbonate ⇌ CO(2) + H2O  (intracellular)
   Genes: Dtox_0983 or Dtox_1737 or MetaCyc_GHUF_1784_MONOMER
   KEGG R00132, R10092